Steroid metabolism in Pseudomonas aeruginosa B136 33
Subsystem of AGORA2 Pseudomonas aeruginosa B136 33, a genome-scale metabolic model of Pseudomonas aeruginosa B136 33, version 2.01. It holds 5 reactions and 15 genes.
Reactions are grouped by the subsystem they have in other AGORA2 strains.

1. 5alpha-cholestan-3-one:NADP+ delta7-oxidoreductase (ACDOR)
   5alpha-Cholestan-3-one + NADP+ <=> 4-Cholesten-3-one + H+ + NADPH  (cytoplasm)
   Genes: WP_003089880.1

2. 3alpha,7alpha,24-trihydroxy-5beta-cholestanoyl-CoA oxidoreductase (NAD) (CE5166OR)
   25(S)-trihydroxycoprostanoyl-CoA + NAD+ <=> 3a,7a-Dihydroxy-5b-24-oxocholestanoyl-CoA + H+ + NADH  (cytoplasm)
   Genes: G655_RS12320 or G655_RS09775 or WP_015503118.1 or G655_RS16535 or G655_RS27425 or WP_015502504.1 or G655_RS17115 or WP_015503147.1 or WP_015503811.1 or G655_RS28445

3. cholesterol ester acylhydrolase (CHEAH)
   H2O + cholesterol ester <=> R total 2 position + cholesterol + H+  (cytoplasm)
   Genes: WP_003082649.1

4. ergosterol:NADP+ D24(241)-oxidoreductase (ERGTLOR)
   Ergosterol + NADP+ <=> Ergosta-5,7,22,24,(28)-tetraen-3beta-ol + H+ + NADPH  (cytoplasm)
   Genes: WP_003134756.1

5. Steryl-Sulfatase (STS1), EC 3.1.6.2
   3beta-hydroxyandrost-5-en-17-one 3-sulfate(1-) + H2O => 3beta-hydroxyandrost-5-en-17-one + H+ + sulfate  (cytoplasm)
   Genes: WP_015502112.1 or G655_RS00155